Tyrosine metabolism in an organism or community that the file does not name
Subsystem of gapfilled_cpd00009_c0 (C-CoMP-STC/GEM-mit1002), a genome-scale metabolic model of an organism or community that the file does not name. It holds 4 reactions and 2 genes.
The model file names no subsystems; reactions are grouped by the subsystem or pathway that their identifiers have in BiGG, VMH, KEGG or MetaCyc, so a group may be only a fragment of its pathway.

- O2 + Homogentisate → H+ + 4-Maleylacetoacetate in the cytosol. Homogentisate:oxygen 1,2-oxidoreductase (decyclizing) (EC 1.13.11.5), encoded by 1491.
- 4-Maleylacetoacetate ⇌ Fumarylacetoacetate in the cytosol. 4-Maleylacetoacetate cis-trans-isomerase (EC 5.2.1.2), no gene assigned.
- H+ + Fumarate + Acetoacetate ⇌ H2O + Fumarylacetoacetate in the cytosol. 4-fumarylacetoacetate fumarylhydrolase (EC 3.7.1.2), encoded by 1117.
- H+ + p-hydroxyphenylpyruvate → CO2 + 4-Hydroxyphenylacetaldehyde in the cytosol. 4-hydroxyphenylpyruvate carboxy-lyase (EC 4.1.1.80), no gene assigned.

Genes: 1491, 1117